Polyketide sugar unit biosynthesis - Leptospirillum ferriphilum YSK
KEGG pathway lfp00523
Organism: Leptospirillum ferriphilum YSK (Prokaryotes > Bacteria > Nitrospirota > Leptospirillum)
The steps and any description are KEGG's general ones. This genome's genes are matched to them by orthology.
Class: Metabolism > Metabolism of terpenoids and polyketides

[dTDP-L-Rha biosynthesis, Glc-1P => dTDP-L-Rha (module M00793, complete in this genome)]
Step 1: D-Glucose 1-phosphate => dTDP-glucose. dTTP + D-Glucose 1-phosphate <=> Diphosphate + dTDP-glucose (R02328, EC 2.7.7.24). Catalysed by glucose-1-phosphate thymidylyltransferase: Y981_02935.
Step 2: dTDP-glucose => dTDP-4-oxo-6-deoxy-D-glucose. dTDP-glucose <=> dTDP-4-oxo-6-deoxy-D-glucose + H2O (R06513, EC 4.2.1.46). Catalysed by dTDP-glucose 4,6-dehydratase: Y981_02930.
Step 3: dTDP-4-oxo-6-deoxy-D-glucose <=> dTDP-4-dehydro-beta-L-rhamnose (R06514, EC 5.1.3.13). Catalysed by dTDP-4-dehydrorhamnose 3,5-epimerase: Y981_02940, Y981_09425.
Step 4: dTDP-4-dehydro-beta-L-rhamnose => dTDP-L-rhamnose. dTDP-L-rhamnose + NADP+ <=> dTDP-4-dehydro-beta-L-rhamnose + NADPH + H+ (R02777, EC 1.1.1.133). Catalysed by dTDP-4-dehydrorhamnose reductase: Y981_07825.

[Compounds on the reference map, across all species]
D-Glucose 1-phosphate; dTDP-4-dehydro-beta-L-rhamnose; dTDP-glucose; dTDP-6-deoxy-beta-L-talose; dTDP-L-rhamnose; dTDP-4-amino-4,6-dideoxy-D-glucose; dTDP-D-glucuronate; dTDP-3,4-dioxo-2,6-dideoxy-D-glucose; dTDP-D-fucose; dTDP-4-dimethylamino-4,6-dideoxy-5-C-methyl-D-allose; dTDP-4-oxo-5-C-methyl-L-rhamnose; dTDP-4-amino-4,6-dideoxy-5-C-methyl-D-allose; dTDP-4-oxo-6-deoxy-D-glucose; dTDP-3-oxo-6-deoxy-D-glucose; dTDP-3-oxo-4,6-dideoxy-D-glucose; dTDP-3-amino-3,4,6-trideoxy-D-glucose; dTDP-D-desosamine; dTDP-6-deoxy-D-allose; dTDP-3-methyl-4-oxo-2,6-dideoxy-L-allose; dTDP-L-mycarose; Maltol; dTDP-L-megosamine; dTDP-L-olivose; dTDP-L-oleandrose; dTDP-4-oxo-2,6-dideoxy-D-glucose; dTDP-3-amino-3,6-dideoxy-D-glucose; dTDP-4-oxo-6-deoxy-D-allose; dTDP-4-oxo-2,6-dideoxy-L-mannose; dTDP-4-oxo-2,6-dideoxy-D-allose; dTDP-D-mycaminose; dTDP-3-amino-2,3,6-trideoxy-4-keto-D-glucose; dTDP-5-dimethyl-L-lyxose; dTDP-3-oxo-2,6-dideoxy-D-glucose; dTDP-2,6-dideoxy-D-kanosamine; dTDP-D-angolosamine; dTDP-4-oxo-2,3,6-trideoxy-D-glucose; dTDP-4-amino-2,3,4,6-tetradeoxy-D-glucose; dTDP-D-forosamine; dTDP-3-methyl-4-oxo-2,6-dideoxy-D-glucose; dTDP-3-amino-3,6-dideoxy-alpha-D-galactopyranose; dTDP-3-dimethylamino-3,6-dideoxy-alpha-D-galactopyranose; dTDP-3-dehydro-6-deoxy-alpha-D-galactopyranose; dTDP-3-acetamido-3,6-dideoxy-alpha-D-galactopyranose; dTDP-alpha-D-fucofuranose; dTDP-3-O-methyl-4-oxo-2,6-dideoxy-L-mannose; dTDP-3-N,N-dimethylamino-2,3,6-trideoxy-4-keto-D-glucose; dTDP-3-N,N-dimethylamino-4-oxo-2,3,6-trideoxy-L-allose; dTDP-4-hydroxyamino-4,6-dideoxy-alpha-D-glucose; dTDP-4-deoxy-4-thio-alpha-D-digitoxose; dTDP-3-O-methyl-beta-L-rhamnose; dTDP-4-oxo-alpha-D-xylose; dTDP-4-oxo-2-deoxy-alpha-D-pentos-2-ene; dTDP-4-oxo-2-deoxy-beta-L-xylose; dTDP-4-amino-2,4-dideoxy-beta-L-xylose; dTDP-4-methylamino-2,4-dideoxy-beta-L-xylose; dTDP-4-ethylamino-3-O-methyl-2,4-dideoxy-L-threo-pentopyranose; dTDP-3-methyl-4-oxo-alpha-D-ribopyranose; dTDP-madurosamine

[Modules complete in this genome]
* dTDP-L-Rha biosynthesis, Glc-1P => dTDP-L-Rha (M00793)

[Related pathways]
* Novobiocin biosynthesis; Amino sugar and nucleotide sugar metabolism; Streptomycin biosynthesis
